# Pentose phosphate pathway - Mannheimia haemolytica D171
KEGG pathway mham00030
Organism: Mannheimia haemolytica D171 (Prokaryotes > Bacteria > other Gammaproteobacteria > Mannheimia)
Genes are placed on KEGG's reference pathway by orthology. The organism may not use every step.
Class: Metabolism > Carbohydrate metabolism

[Pentose phosphate pathway (Pentose phosphate cycle) (module M00004, complete in this genome)]
1) beta-D-Glucose 6-phosphate => D-Glucono-1,5-lactone 6-phosphate. beta-D-Glucose 6-phosphate + NADP+ <=> D-Glucono-1,5-lactone 6-phosphate + NADPH + H+ (R02736, EC 1.1.1.363, 1.1.1.49). Catalysed by glucose-6-phosphate 1-dehydrogenase: J450_05235. Alternatively: beta-D-Glucose 6-phosphate + NAD+ <=> D-Glucono-1,5-lactone 6-phosphate + NADH + H+ (R10907, EC 1.1.1.363). Catalysed by glucose-6-phosphate 1-dehydrogenase: J450_05235.
2) D-Glucono-1,5-lactone 6-phosphate => 6-Phospho-D-gluconate. D-Glucono-1,5-lactone 6-phosphate + H2O <=> 6-Phospho-D-gluconate (R02035, EC 3.1.1.31). Catalysed by 6-phosphogluconolactonase: J450_05230.
3) 6-Phospho-D-gluconate => D-Ribulose 5-phosphate. 6-Phospho-D-gluconate + NADP+ <=> D-Ribulose 5-phosphate + CO2 + NADPH + H+ (R01528, EC 1.1.1.44). Catalysed by 6-phosphogluconate dehydrogenase: J450_05210. Alternatively: 6-Phospho-D-gluconate + NAD+ <=> D-Ribulose 5-phosphate + CO2 + NADH + H+ (R10221, EC 1.1.1.343). Catalysed by 6-phosphogluconate dehydrogenase: J450_05210.
4) D-Ribulose 5-phosphate <=> D-Xylulose 5-phosphate (R01529, EC 5.1.3.1). Catalysed by ribulose-phosphate 3-epimerase: J450_05580.
5) From the product of step 3: D-Ribulose 5-phosphate <=> D-Ribose 5-phosphate. D-Ribose 5-phosphate <=> D-Ribulose 5-phosphate (R01056, EC 5.3.1.6). Catalysed by ribose 5-phosphate isomerase A: J450_09030.
6) D-Ribose 5-phosphate + D-Xylulose 5-phosphate <=> Sedoheptulose 7-phosphate + D-Glyceraldehyde 3-phosphate. Sedoheptulose 7-phosphate + D-Glyceraldehyde 3-phosphate <=> D-Ribose 5-phosphate + D-Xylulose 5-phosphate (R01641, EC 2.2.1.1). Catalysed by transketolase: J450_11060.
7) Sedoheptulose 7-phosphate + D-Glyceraldehyde 3-phosphate <=> D-Erythrose 4-phosphate + D-Fructose 6-phosphate (R08575, EC 2.2.1.2). Catalysed by transaldolase: J450_06750.
8) D-Erythrose 4-phosphate + D-Xylulose 5-phosphate <=> D-Fructose 6-phosphate + D-Glyceraldehyde 3-phosphate. D-Fructose 6-phosphate + D-Glyceraldehyde 3-phosphate <=> D-Erythrose 4-phosphate + D-Xylulose 5-phosphate (R01067, EC 2.2.1.1). Catalysed by transketolase: J450_11060.
9) D-Fructose 6-phosphate <=> alpha-D-Glucose 6-phosphate. alpha-D-Glucose 6-phosphate <=> D-Fructose 6-phosphate (R13199, EC 5.3.1.9). Catalysed by glucose-6-phosphate isomerase: J450_03170.
10) alpha-D-Glucose 6-phosphate <=> beta-D-Glucose 6-phosphate (R02739, EC 5.3.1.9). Catalysed by glucose-6-phosphate isomerase: J450_03170.

[Formaldehyde assimilation, ribulose monophosphate pathway (module M00345, partly present)]
1) D-Ribulose 5-phosphate + Formaldehyde <=> D-arabino-Hex-3-ulose 6-phosphate. Reaction R05338. No gene is listed for this step.
2) D-arabino-Hex-3-ulose 6-phosphate <=> D-Fructose 6-phosphate. Reaction R05339. No gene is listed for this step.
3) D-Fructose 6-phosphate => D-Fructose 1,6-bisphosphate. ATP + D-Fructose 6-phosphate <=> ADP + D-Fructose 1,6-bisphosphate (R00756, EC 2.7.1.11). Catalysed by 6-phosphofructokinase 1: J450_02685.
4) D-Fructose 1,6-bisphosphate <=> D-Glyceraldehyde 3-phosphate. D-Fructose 1,6-bisphosphate <=> Glycerone phosphate + D-Glyceraldehyde 3-phosphate (R01068, EC 4.1.2.13). Catalysed by fructose-bisphosphate aldolase, class II: J450_03295.

[Further reactions]
2-Dehydro-3-deoxy-6-phospho-D-gluconate <=> D-Glyceraldehyde 3-phosphate + Pyruvate (R05605, EC 4.1.2.14). Catalysed by 2-dehydro-3-deoxyphosphogluconate aldolase / (4S)-4-hydroxy-2-oxoglutarate aldolase: J450_06655.
D-Ribose 5-phosphate <=> 5-Phospho-alpha-D-ribose 1-diphosphate. ATP + D-Ribose 5-phosphate <=> AMP + 5-Phospho-alpha-D-ribose 1-diphosphate (R01049, EC 2.7.6.1). Catalysed by ribose-phosphate pyrophosphokinase: J450_00095.
D-Fructose 1,6-bisphosphate => D-Fructose 6-phosphate. D-Fructose 1,6-bisphosphate + H2O <=> D-Fructose 6-phosphate + Orthophosphate (R00762, EC 3.1.3.11). Catalysed by fructose-1,6-bisphosphatase II: J450_00690; fructose-1,6-bisphosphatase I: J450_08805.
alpha-D-Glucose 6-phosphate <=> beta-D-Fructose 6-phosphate (R02740, EC 5.3.1.9). Catalysed by glucose-6-phosphate isomerase: J450_03170.
D-Gluconic acid => 6-Phospho-D-gluconate. ATP + D-Gluconic acid <=> ADP + 6-Phospho-D-gluconate (R01737, EC 2.7.1.12). Catalysed by gluconokinase: idnK (J450_08065).
D-Glucono-1,5-lactone => D-Gluconic acid. D-Glucono-1,5-lactone + H2O <=> D-Gluconic acid (R01519, EC 3.1.1.17). Catalysed by gluconolactonase: J450_07100.
D-Ribose <=> D-Ribose 5-phosphate. ATP + D-Ribose <=> ADP + D-Ribose 5-phosphate (R01051, EC 2.7.1.15). Catalysed by ribokinase: J450_09205.
2-Deoxy-D-ribose 5-phosphate <=> D-Glyceraldehyde 3-phosphate. 2-Deoxy-D-ribose 5-phosphate <=> D-Glyceraldehyde 3-phosphate + Acetaldehyde (R01066, EC 4.1.2.4). Catalysed by deoxyribose-phosphate aldolase: J450_03065.
Deoxyribose <=> 2-Deoxy-D-ribose 5-phosphate. 2-Deoxy-D-ribose 5-phosphate + ADP <=> Deoxyribose + ATP (R02750, EC 2.7.1.15). Catalysed by ribokinase: J450_09205.

[Modules complete in this genome]
Pentose phosphate pathway (Pentose phosphate cycle) (M00004)
PRPP biosynthesis, ribose-5P => PRPP (M00005)
Pentose phosphate pathway, oxidative phase, glucose-6P => ribulose-5P (M00006)
Pentose phosphate pathway, non-oxidative phase, fructose-6P => ribose-5P (M00007)
